374_genome (pavan-kumar-s/community_modelling): TYR-DEG-4HPAC
Organism: an organism or community that the file does not name
18 reactions and 1 gene.

1. Tryptamine:oxygen oxidoreductase(deaminating)(flavin-containing), EC 1.4.3.4, 1.4.3.9
   H2O + O2 + Tryptamine -> H2O2 + NH3 + Indoleacetaldehyde  (cytosol)
   Genes: NODE_2_130383_131483

2. Tyramine:oxygen oxidoreductase(deaminating)(flavin-containing), EC 1.4.3.4, 1.4.3.9
   H2O + O2 + Tyramine -> H2O2 + NH3 + 4-Hydroxyphenylacetaldehyde  (cytosol)
   Genes: NODE_2_130383_131483

3. Aminoacetone:oxygen oxidoreductase(deaminating)(flavin-containing), EC 1.4.3.4, 1.4.3.9
   H2O + O2 + Aminoacetone -> H2O2 + NH3 + 2-Oxopropanal  (cytosol)
   Genes: NODE_2_130383_131483

4. 4-[(1R)-2-Amino-1-hydroxyethyl]-1,2-benzenediol:oxygen oxidoreductase(deaminating)(flavin-containing), EC 1.4.3.4, 1.4.3.9
   H2O + O2 + Arterenol -> H2O2 + NH3 + 3,4-Dihydroxymandelaldehyde  (cytosol)
   Genes: NODE_2_130383_131483

5. Phenethylamine:oxygen oxidoreductase (deaminating), EC 1.4.3.4, 1.4.3.9
   H2O + O2 + Phenethylamine -> H2O2 + NH3 + alpha-Tolualdehyde  (cytosol)
   Genes: NODE_2_130383_131483

6. 5-Hydroxytryptamine:oxygen oxidoreductase(deaminating)(flavin-containing), EC 1.4.3.4, 1.4.3.9
   H2O + O2 + Serotonin -> H2O2 + NH3 + 5-Hydroxyindoleacetaldehyde  (cytosol)
   Genes: NODE_2_130383_131483

7. 4-[(1R)-1-Hydroxy-2-(methylamino)ethyl]-1,2-benzenediol:oxygen oxidoreductase(deaminating)(flavin-containing), EC 1.4.3.4, 1.4.3.9
   H2O + O2 + L-Adrenaline -> H2O2 + 3,4-Dihydroxymandelaldehyde + Methanamine  (cytosol)
   Genes: NODE_2_130383_131483

8. N-Acetylputrescine:oxygen oxidoreductase(deaminating)(flavin-containing), EC 1.4.3.4, 1.4.3.9
   H2O + O2 + N-Acetylputrescine -> H2O2 + NH3 + N4-Acetylaminobutanal  (cytosol)
   Genes: NODE_2_130383_131483

9. 4-(2-Aminoethyl)-1,2-benzenediol:oxygen oxidoreductase(deaminating)(flavin-containing), EC 1.4.3.4, 1.4.3.9
   H2O + O2 + Dopamine -> H2O2 + NH3 + Protocatechuatealdehyde  (cytosol)
   Genes: NODE_2_130383_131483

10. N-Methylhistamine:oxygen oxidoreductase (deaminating) (copper-containing), EC 1.4.3.4, 1.4.3.9
   H2O + O2 + 3-Methylhistamine -> H2O2 + NH3 + Methylimidazoleacetaldehyde  (cytosol)
   Genes: NODE_2_130383_131483

11. 3-Methoxytyramine:oxygen oxidoreductase (deaminating) (copper-containing), EC 1.4.3.4, 1.4.3.9
   H2O + O2 + 3-Methoxytyramine -> H2O2 + NH3 + 3-Methoxy-4-hydroxyphenylacetaldehyde  (cytosol)
   Genes: NODE_2_130383_131483

12. L-Normetanephrine:oxygen oxidoreductase (deaminating) (copper-containing), EC 1.4.3.4, 1.4.3.9
   H2O + O2 + L-Normetanephrine -> H2O2 + NH3 + 3-Methoxy-4-hydroxyphenylglycolaldehyde  (cytosol)
   Genes: NODE_2_130383_131483

13. L-Metanephrine:oxygen oxidoreductase (deaminating) (flavin-containing), EC 1.4.3.4, 1.4.3.9
   H2O + O2 + L-Metanephrine -> H2O2 + Methanamine + 3-Methoxy-4-hydroxyphenylglycolaldehyde  (cytosol)
   Genes: NODE_2_130383_131483

14. 3-Hydroxykynurenamine:oxygen oxidoreductase(deaminating)(flavin-containing), EC 1.4.3.4, 1.4.3.9
   O2 + 3-Hydroxykynurenamine -> H2O2 + NH3 + Quinoline-4,8-diol  (cytosol)
   Genes: NODE_2_130383_131483

15. 5-Hydroxykynurenamine:oxygen oxidoreductase(deaminating)(flavin-containing), EC 1.4.3.4, 1.4.3.9
   O2 + 5-Hydroxykynurenamine -> H2O2 + NH3 + Quinoline-4,6-diol  (cytosol)
   Genes: NODE_2_130383_131483

16. didemethylcitalopram:oxygen oxidoreductase(deaminating)(flavin-containing), EC 1.4.3.4, 1.4.3.9
   H2O + O2 + Didemethylcitalopram -> H2O2 + NH3 + Citalopram aldehyde  (cytosol)
   Genes: NODE_2_130383_131483

17. Citalopram:oxygen oxidoreductase(deaminating)(flavin-containing), EC 1.4.3.4, 1.4.3.9
   H2O + O2 + Citalopram -> H2O2 + Citalopram aldehyde + (CH3)2NH  (cytosol)
   Genes: NODE_2_130383_131483

18. Demethylcitalopram:oxygen oxidoreductase(deaminating)(flavin-containing), EC 1.4.3.4, 1.4.3.9
   H2O + O2 + Demethylcitalopram -> H2O2 + Methanamine + Citalopram aldehyde  (cytosol)
   Genes: NODE_2_130383_131483